A KEGG organism pathway
Organism: Ralstonia pickettii 12J (Prokaryotes > Bacteria > Betaproteobacteria > Ralstonia)
Projected from a reference pathway through KEGG orthologs, so not all of it need apply to this organism.

## Reaction sequence 1
1) Acetyl-CoA + Oxaloacetate <=> Citrate. Citrate + CoA <=> Acetyl-CoA + H2O + Oxaloacetate (R00351, EC 2.3.3.1, 2.3.3.5). Catalysed by citrate synthase: Rpic_2146, Rpic_3564; 2-methylcitrate synthase: Rpic_3860.
2) Citrate <=> Isocitrate. Citrate <=> cis-Aconitate + H2O (R01325, EC 4.2.1.3). Catalysed by aconitate hydratase: Rpic_2158; aconitate hydratase 2 / 2-methylisocitrate dehydratase: Rpic_4479, Rpic_4553. Then: Isocitrate <=> cis-Aconitate + H2O (R01900, EC 4.2.1.3). Catalysed by aconitate hydratase: Rpic_2158; aconitate hydratase 2 / 2-methylisocitrate dehydratase: Rpic_4479, Rpic_4553. Alternatively: Citrate <=> Isocitrate (R01324, EC 4.2.1.3). Catalysed by aconitate hydratase: Rpic_2158; aconitate hydratase 2 / 2-methylisocitrate dehydratase: Rpic_4479, Rpic_4553.
3) Isocitrate => 2-Oxoglutarate. Isocitrate + NADP+ <=> Oxalosuccinate + NADPH + H+ (R01899, EC 1.1.1.42). Catalysed by isocitrate dehydrogenase: Rpic_2752. Then: Oxalosuccinate <=> 2-Oxoglutarate + CO2 (R00268, EC 1.1.1.42). Catalysed by isocitrate dehydrogenase: Rpic_2752. Alternatively: Isocitrate + NADP+ <=> 2-Oxoglutarate + CO2 + NADPH + H+ (R00267, EC 1.1.1.42). Catalysed by isocitrate dehydrogenase: Rpic_2752.
4) 2-Oxoglutarate + Enzyme N6-(lipoyl)lysine => [Dihydrolipoyllysine-residue succinyltransferase] S-succinyldihydrolipoyllysine. 2-Oxoglutarate + Thiamin diphosphate <=> 3-Carboxy-1-hydroxypropyl-ThPP + CO2 (R00621, EC 1.2.4.2). Catalysed by 2-oxoglutarate dehydrogenase E1 component: Rpic_1097. Then: 3-Carboxy-1-hydroxypropyl-ThPP + Enzyme N6-(lipoyl)lysine <=> [Dihydrolipoyllysine-residue succinyltransferase] S-succinyldihydrolipoyllysine + Thiamin diphosphate (R03316, EC 1.2.4.2). Catalysed by 2-oxoglutarate dehydrogenase E1 component: Rpic_1097. Alternatively: 2-Oxoglutarate + Enzyme N6-(lipoyl)lysine <=> [Dihydrolipoyllysine-residue succinyltransferase] S-succinyldihydrolipoyllysine + CO2 (R01700, EC 1.2.4.2). Catalysed by 2-oxoglutarate dehydrogenase E1 component: Rpic_1097.
5) [Dihydrolipoyllysine-residue succinyltransferase] S-succinyldihydrolipoyllysine <=> Succinyl-CoA + Enzyme N6-(dihydrolipoyl)lysine. Succinyl-CoA + Enzyme N6-(dihydrolipoyl)lysine <=> CoA + [Dihydrolipoyllysine-residue succinyltransferase] S-succinyldihydrolipoyllysine (R02570, EC 2.3.1.61). Catalysed by 2-oxoglutarate dehydrogenase E2 component (dihydrolipoamide succinyltransferase): Rpic_1098.
6) Enzyme N6-(dihydrolipoyl)lysine <=> Enzyme N6-(lipoyl)lysine. Enzyme N6-(dihydrolipoyl)lysine + NAD+ <=> Enzyme N6-(lipoyl)lysine + NADH + H+ (R07618, EC 1.8.1.4). Catalysed by dihydrolipoyl dehydrogenase: Rpic_1099, Rpic_1944.
7) Succinyl-CoA <=> Succinate. ATP + Succinate + CoA <=> ADP + Orthophosphate + Succinyl-CoA (R00405, EC 6.2.1.5). Catalysed by succinyl-CoA synthetase alpha subunit: Rpic_0475; succinyl-CoA synthetase beta subunit: Rpic_0474. Alternatively: Succinyl-CoA + Acetate <=> Acetyl-CoA + Succinate (R10343, EC 2.8.3.18). Catalysed by succinyl-CoA:acetate CoA-transferase: Rpic_1335.
8) Succinate <=> Fumarate. Quinone + Succinate <=> Hydroquinone + Fumarate (R02164, EC 1.3.5.1). Catalysed by succinate dehydrogenase flavoprotein subunit: Rpic_2149, Rpic_4358; succinate dehydrogenase iron-sulfur subunit: Rpic_2148, Rpic_2513, Rpic_4359; succinate dehydrogenase cytochrome b subunit: Rpic_2151, Rpic_4356; succinate dehydrogenase membrane anchor subunit: Rpic_2150, Rpic_4357.
9) Fumarate <=> (S)-Malate. (S)-Malate <=> Fumarate + H2O (R01082, EC 4.2.1.2). Catalysed by fumarate hydratase, class I: Rpic_2102; fumarate hydratase, class II: Rpic_4127.
10) (S)-Malate <=> Oxaloacetate. (S)-Malate + NAD+ <=> Oxaloacetate + NADH + H+ (R00342, EC 1.1.1.37). Catalysed by malate dehydrogenase: Rpic_2153.

## Reaction sequence 2
1) Pyruvate + Thiamin diphosphate => 2-(alpha-Hydroxyethyl)thiamine diphosphate. Pyruvate + Thiamin diphosphate <=> 2-(alpha-Hydroxyethyl)thiamine diphosphate + CO2 (R00014, EC 1.2.4.1). Catalysed by pyruvate dehydrogenase E1 component subunit alpha: Rpic_4645; pyruvate dehydrogenase E1 component subunit beta: Rpic_4646; pyruvate dehydrogenase E1 component: Rpic_1947.
2) 2-(alpha-Hydroxyethyl)thiamine diphosphate + Enzyme N6-(lipoyl)lysine <=> [Dihydrolipoyllysine-residue acetyltransferase] S-acetyldihydrolipoyllysine + Thiamin diphosphate (R03270, EC 1.2.4.1). Catalysed by pyruvate dehydrogenase E1 component subunit alpha: Rpic_4645; pyruvate dehydrogenase E1 component subunit beta: Rpic_4646; pyruvate dehydrogenase E1 component: Rpic_1947.
3) [Dihydrolipoyllysine-residue acetyltransferase] S-acetyldihydrolipoyllysine <=> Acetyl-CoA + Enzyme N6-(dihydrolipoyl)lysine. Acetyl-CoA + Enzyme N6-(dihydrolipoyl)lysine <=> CoA + [Dihydrolipoyllysine-residue acetyltransferase] S-acetyldihydrolipoyllysine (R02569, EC 2.3.1.12). Catalysed by pyruvate dehydrogenase E2 component (dihydrolipoyllysine-residue acetyltransferase): Rpic_1946, Rpic_4647.
  Alternative to steps 1-3: Pyruvate => Acetyl-CoA. Pyruvate + CoA + NAD+ <=> Acetyl-CoA + CO2 + NADH + H+ (R00209, EC 1.2.1.104). Catalysed by pyruvate dehydrogenase E1 component subunit alpha: Rpic_4645; pyruvate dehydrogenase E1 component subunit beta: Rpic_4646; pyruvate dehydrogenase E1 component: Rpic_1947; dihydrolipoyl dehydrogenase: Rpic_1099, Rpic_1944; pyruvate dehydrogenase E2 component (dihydrolipoyllysine-residue acetyltransferase): Rpic_1946, Rpic_4647.
4) Enzyme N6-(dihydrolipoyl)lysine <=> Enzyme N6-(lipoyl)lysine. Reaction R07618 (Rpic_1099, Rpic_1944), as in step 6 of reaction sequence 1.

## Further reactions
  Oxaloacetate => Phosphoenolpyruvate. GTP + Oxaloacetate <=> GDP + Phosphoenolpyruvate + CO2 (R00431, EC 4.1.1.32). Catalysed by phosphoenolpyruvate carboxykinase (GTP): Rpic_3739.
  Oxaloacetate => Phosphoenolpyruvate. ITP + Oxaloacetate <=> IDP + Phosphoenolpyruvate + CO2 (R00726, EC 4.1.1.32). Catalysed by phosphoenolpyruvate carboxykinase (GTP): Rpic_3739.

Name of this pathway: Citrate cycle (TCA cycle) - Ralstonia pickettii 12J
KEGG pathway rpi00020
Class: Metabolism > Carbohydrate metabolism

The citrate cycle (TCA cycle, Krebs cycle) is an important aerobic pathway for the final steps of the oxidation of carbohydrates and fatty acids. The cycle starts with acetyl-CoA, the activated form of acetate, derived from glycolysis and pyruvate oxidation for carbohydrates and from beta oxidation of fatty acids. The two-carbon acetyl group in acetyl-CoA is transferred to the four-carbon compound of oxaloacetate to form the six-carbon compound of citrate. In a series of reactions two carbons in citrate are oxidized to CO2 and the reaction pathway supplies NADH for use in the oxidative phosphorylation and other metabolic processes. The pathway also supplies important precursor metabolites including 2-oxoglutarate. At the end of the cycle the remaining four-carbon part is transformed back to oxaloacetate. According to the genome sequence data, many organisms seem to lack genes for the full cycle, but contain genes for specific segments.

## Modules complete in this genome
  Citrate cycle, first carbon oxidation, oxaloacetate => 2-oxoglutarate (M00010)
  Citrate cycle, second carbon oxidation, 2-oxoglutarate => oxaloacetate (M00011)
  Gluconeogenesis, oxaloacetate => fructose-6P (M00003)
  Citrate cycle (TCA cycle, Krebs cycle) (M00009)
  Pyruvate oxidation, pyruvate => acetyl-CoA (M00307)
  Methylcitrate cycle (M00982)
